Pentose Phosphate Pathway in Escherichia coli str. K-12 substr. MG1655
Subsystem of Escherichia coli str. K-12 substr. MG1655 (dsd5kq/UVA-iGEM-2025-Model-), a genome-scale metabolic model of Escherichia coli str. K-12 substr. MG1655. It holds 12 reactions and 14 genes.

1. Glucose 6-phosphate dehydrogenase, EC 1.1.1.363, 1.1.1.49
   D-Glucose 6-phosphate + NADP+ <-> 6-phospho-D-glucono-1,5-lactone + H+ + NADPH  (cytosol)
   Genes: zwf [b1852]
   Rhea 15841, 15842; KEGG R00835; MetaNetX MNXR99907

2. 6-phosphogluconolactonase, EC 3.1.1.31
   6-phospho-D-glucono-1,5-lactone + H2O -> 6-Phospho-D-gluconate + H+  (cytosol)
   Genes: pgl [b0767]
   Rhea 12556, 12557; KEGG R02035; MetaNetX MNXR102539

3. 6-phosphogluconate dehydratase, EC 4.2.1.12
   6-Phospho-D-gluconate -> 2-Dehydro-3-deoxy-D-gluconate 6-phosphate + H2O  (cytosol)
   Genes: edd [b1851]
   Rhea 17277, 17278; KEGG R02036; MetaNetX MNXR97898

4. 2-dehydro-3-deoxy-phosphogluconate aldolase, EC 4.1.2.14, 4.1.2.55
   2-Dehydro-3-deoxy-D-gluconate 6-phosphate -> Glyceraldehyde 3-phosphate + Pyruvate  (cytosol)
   Genes: eda [b1850]
   Rhea 17089, 17090; KEGG R05605; MetaNetX MNXR97897

5. Transaldolase, EC 2.2.1.2
   Glyceraldehyde 3-phosphate + Sedoheptulose 7-phosphate <-> D-Erythrose 4-phosphate + D-Fructose 6-phosphate  (cytosol)
   Genes: talB [b0008] or talA [b2464]
   Rhea 17053, 17054; KEGG R01827; MetaNetX MNXR104715

6. Sedoheptulose 1,7-bisphosphate D-glyceraldehyde-3-phosphate-lyase, EC 4.1.2.-, 4.1.2.13
   Sedoheptulose 1,7-bisphosphate <-> Dihydroxyacetone phosphate + D-Erythrose 4-phosphate  (cytosol)
   Genes: fbaA [b2925]
   Rhea 30167, 30168; KEGG R01829; MetaNetX MNXR99461

7. Transketolase, EC 2.2.1.1
   D-Erythrose 4-phosphate + D-Xylulose 5-phosphate <-> D-Fructose 6-phosphate + Glyceraldehyde 3-phosphate  (cytosol)
   Genes: tktA [b2935] or tktB [b2465]
   Rhea 27626, 27627; KEGG R01830; MetaNetX MNXR104869

8. Transketolase, EC 2.2.1.1
   Alpha-D-Ribose 5-phosphate + D-Xylulose 5-phosphate <-> Glyceraldehyde 3-phosphate + Sedoheptulose 7-phosphate  (cytosol)
   Genes: tktA [b2935] or tktB [b2465]
   MetaNetX MNXR104868

9. Phosphofructokinase (s7p), EC 2.7.1.-, 2.7.1.11
   ATP + Sedoheptulose 7-phosphate -> ADP + H+ + Sedoheptulose 1,7-bisphosphate  (cytosol)
   Genes: pfkA [b3916]
   Rhea 31443, 31444; KEGG R01843; MetaNetX MNXR102510

10. Phosphogluconate dehydrogenase, EC 1.1.1.351, 1.1.1.44
   6-Phospho-D-gluconate + NADP+ -> CO2 + NADPH + D-Ribulose 5-phosphate  (cytosol)
   Genes: gnd [b2029]
   Rhea 10116, 10117; KEGG R01528; MetaNetX MNXR100389

11. Ribulose 5-phosphate 3-epimerase, EC 5.1.3.1
   D-Ribulose 5-phosphate <-> D-Xylulose 5-phosphate  (cytosol)
   Genes: rpe [b3386]
   Rhea 13677, 13678; KEGG R01529; MetaNetX MNXR104083

12. Ribose-5-phosphate isomerase, EC 5.3.1.6
   Alpha-D-Ribose 5-phosphate <-> D-Ribulose 5-phosphate  (cytosol)
   Genes: rpiA [b2914] or rpiB [b4090]
   MetaNetX MNXR104084